Fatty acid biosynthesis in Lactobacillus delbrueckii subsp. bulgaricus (strain ND02)
Subsystem of Path2Models BMID000000141793, a genome-scale metabolic model of Lactobacillus delbrueckii subsp. bulgaricus (strain ND02). It holds 47 reactions and 13 genes.
The model assigns no subsystems; reactions are grouped by the KEGG pathway of their KEGG reaction, so a group may be only a fragment of its pathway. Arrows are two-way because the pipeline did not curate directions.

reaction | equation | compartment | EC | gene rule | PMID
R07765 | H(+) + NADH(2-) + (2E)-Octadecenoyl-[acp] ⇌ Octadecanoyl-[acyl-carrier protein] + NAD(+) | intracellular | 1.3.1.93 | LDBND_0832 | -
R08163 | stearate + holo-[acyl-carrier protein] ⇌ Octadecanoyl-[acyl-carrier protein] + H2O | intracellular | 3.1.2.14 | LDBND_1534 | -
Hexadecanoyl-[acyl-carrier protein]:malonyl-CoA C-acyltransferase(decarboxylating, oxoacyl- and enoyl-reducing) | H(+) + NADH(2-) + trans-Hexadec-2-enoyl-[acp] ⇌ NAD(+) + palmitoyl-[acyl-carrier protein] | intracellular | 1.3.1.9, 2.3.1.86 | LDBND_0832 | -
R07762 | CO(2) + 3-Oxostearoyl-[acp] + holo-[acyl-carrier protein] ⇌ carboxyacetyl-[acyl-carrier protein] + palmitoyl-[acyl-carrier protein] | intracellular | 2.3.1.179, 2.3.1.199, 2.3.1.41 | LDBND_0826 | -
Oleoyl-[acyl-carrier protein] hydrolase | H2O + palmitoyl-[acyl-carrier protein] ⇌ H(+) + palmitate + holo-[acyl-carrier protein] | intracellular | 2.3.1.85, 3.1.2.14 | LDBND_1534 | -
Oleoyl-[acyl-carrier-protein] hydrolase | oleate + holo-[acyl-carrier protein] ⇌ Oleoyl-[acyl-carrier protein] + H2O | intracellular | 3.1.2.14 | LDBND_1534 | -
Dodecanoyl-[acyl-carrier-protein] hydrolase | H2O + a dodecanoyl-[acp] ⇌ H(+) + laurate + holo-[acyl-carrier protein] | intracellular | 3.1.2.14, 3.1.2.21 | LDBND_1534 | -
R08159 | H2O + myristoyl-[acyl-carrier protein] ⇌ H(+) + myristate + holo-[acyl-carrier protein] | intracellular | 3.1.2.14 | LDBND_1534 | -
acetyl-CoA:[acyl-carrier-protein] S-acetyltransferase | CoA + acetyl-[acyl-carrier protein] ⇌ acetyl-CoA(4-) + holo-[acyl-carrier protein] | intracellular | 2.3.1.179, 2.3.1.180, 2.3.1.38, 2.3.1.41, 2.3.1.85, 2.3.1.86 | LDBND_0822 | -
Acyl-[acyl-carrier-protein]:malonyl-[acyl-carrier-protein] C-acyltransferase (decarboxylating) | acetyl-[acyl-carrier protein] + carboxyacetyl-[acyl-carrier protein] ⇌ acetoacetyl-[acyl-carrier protein] + CO(2) + holo-[acyl-carrier protein] | intracellular | 2.3.1.179, 2.3.1.180, 2.3.1.41, 2.3.1.85, 2.3.1.86 | LDBND_0822 or LDBND_0826 | -
Tetradecanoyl-[acyl-carrier protein]:malonyl-[acyl-carrier-protein] C-acyltransferase (decarboxylating) | CO(2) + 3-oxopalmitoyl-[acyl-carrier protein] + holo-[acyl-carrier protein] ⇌ carboxyacetyl-[acyl-carrier protein] + myristoyl-[acyl-carrier protein] | intracellular | 2.3.1.179, 2.3.1.180, 2.3.1.41, 2.3.1.85, 2.3.1.86 | LDBND_0826 | -
dodecanoyl-[acyl-carrier-protein]:malonyl-[acyl-carrier-protein] C-acyltransferase (decarboxylating) | CO(2) + 3-Oxotetradecanoyl-[acp] + holo-[acyl-carrier protein] ⇌ carboxyacetyl-[acyl-carrier protein] + a dodecanoyl-[acp] | intracellular | 2.3.1.179, 2.3.1.180, 2.3.1.41, 2.3.1.85, 2.3.1.86 | LDBND_0826 | -
Dodecanoyl-[acyl-carrier protein]:malonyl-CoA C-acyltransferase(decarboxylating, oxoacyl- and enoyl-reducing) | H(+) + NADH(2-) + trans-Dodec-2-enoyl-[acp] ⇌ a dodecanoyl-[acp] + NAD(+) | intracellular | 1.3.1.9, 2.3.1.86 | LDBND_0832 | -
Dodecanoyl-[acyl-carrier protein]: malonyl-CoA C-acyltransferase(decarboxylating, oxoacyl- and enoyl-reducing and thioester-hydrolysing) | H(+) + trans-Dodec-2-enoyl-[acp] + NADPH ⇌ NADP(+) + a dodecanoyl-[acp] | intracellular | 1.3.1.10, 2.3.1.85 | LDBND_0832 | -
R07763 | H(+) + 3-Oxostearoyl-[acp] + NADPH ⇌ 3-Hydroxyoctadecanoyl-[acp] + NADP(+) | intracellular | 1.1.1.100 | LDBND_0539 or LDBND_0825 | -
R07764 | H2O + (2E)-Octadecenoyl-[acp] ⇌ 3-Hydroxyoctadecanoyl-[acp] | intracellular | 4.2.1.134 | LDBND_0828 or LDBND_1618 | -
(3R)-3-Hydroxypalmitoyl-[acyl-carrier-protein]:NADP+ oxidoreductase | H(+) + 3-oxopalmitoyl-[acyl-carrier protein] + NADPH ⇌ (3R)-3-Hydroxypalmitoyl-[acyl-carrier protein] + NADP(+) | intracellular | 1.1.1.100, 2.3.1.85, 2.3.1.86 | LDBND_0539 or LDBND_0825 | -
(3R)-3-Hydroxypalmitoyl-[acyl-carrier-protein] hydro-lyase | H2O + trans-Hexadec-2-enoyl-[acp] ⇌ (3R)-3-Hydroxypalmitoyl-[acyl-carrier protein] | intracellular | 2.3.1.85, 2.3.1.86, 4.2.1.59, 4.2.1.61 | LDBND_0828 or LDBND_1618 | -
(3R)-3-Hydroxytetradecanoyl-[acyl-carrier-protein]:NADP+ oxidoreductase | H(+) + 3-Oxotetradecanoyl-[acp] + NADPH ⇌ (3R)-3-Hydroxytetradecanoyl-[acyl-carrier protein] + NADP(+) | intracellular | 1.1.1.100, 2.3.1.85, 2.3.1.86 | LDBND_0539 or LDBND_0825 | -
(3R)-3-Hydroxypalmitoyl-[acyl-carrier-protein] hydro-lyase | H2O + trans-Tetradec-2-enoyl-[acp] ⇌ (3R)-3-Hydroxytetradecanoyl-[acyl-carrier protein] | intracellular | 2.3.1.85, 2.3.1.86, 4.2.1.59, 4.2.1.61 | LDBND_0828 or LDBND_1618 | -
(3R)-3-Hydroxydodecanoyl-[acyl-carrier-protein]:NADP+ oxidoreductase | H(+) + 3-Oxododecanoyl-[acp] + NADPH ⇌ (R)-3-Hydroxydodecanoyl-[acp] + NADP(+) | intracellular | 1.1.1.100, 2.3.1.85, 2.3.1.86 | LDBND_0539 or LDBND_0825 | -
(3R)-3-Hydroxybutanoyl-[acyl-carrier-protein] hydro-lyase | H2O + trans-Dodec-2-enoyl-[acp] ⇌ (R)-3-Hydroxydodecanoyl-[acp] | intracellular | 2.3.1.85, 2.3.1.86, 4.2.1.58, 4.2.1.59, 4.2.1.60, 4.2.1.61 | LDBND_0828 or LDBND_1618 | -
(3R)-3-Hydroxydecanoyl-[acyl-carrier-protein]:NADP+ oxidoreductase | H(+) + 3-Oxodecanoyl-[acp] + NADPH ⇌ (3R)-3-Hydroxydecanoyl-[acyl-carrier protein] + NADP(+) | intracellular | 1.1.1.100, 2.3.1.85, 2.3.1.86 | LDBND_0539 or LDBND_0825 | -
(3R)-3-Hydroxybutanoyl-[acyl-carrier-protein] hydro-lyase | H2O + trans-Dec-2-enoyl-[acp] ⇌ (3R)-3-Hydroxydecanoyl-[acyl-carrier protein] | intracellular | 2.3.1.85, 2.3.1.86, 4.2.1.58, 4.2.1.59, 4.2.1.60, 4.2.1.61 | LDBND_0828 or LDBND_1618 | -
(3R)-3-Hydroxyoctanoyl-[acyl-carrier-protein]:NADP+ oxidoreductase | H(+) + 3-Oxooctanoyl-[acp] + NADPH ⇌ (3R)-3-Hydroxyoctanoyl-[acyl-carrier protein] + NADP(+) | intracellular | 1.1.1.100, 2.3.1.85, 2.3.1.86 | LDBND_0539 or LDBND_0825 | -
(3R)-3-Hydroxybutanoyl-[acyl-carrier-protein] hydro-lyase | H2O + trans-Oct-2-enoyl-[acp] ⇌ (3R)-3-Hydroxyoctanoyl-[acyl-carrier protein] | intracellular | 2.3.1.85, 2.3.1.86, 4.2.1.58, 4.2.1.59, 4.2.1.61 | LDBND_0828 or LDBND_1618 | -
(3R)-3-Hydroxyhexanoyl-[acyl-carrier-protein]:NADP+ oxidoreductase | H(+) + 3-Oxohexanoyl-[acp] + NADPH ⇌ (R)-3-Hydroxyhexanoyl-[acp] + NADP(+) | intracellular | 1.1.1.100, 2.3.1.85, 2.3.1.86 | LDBND_0539 or LDBND_0825 | -
(3R)-3-Hydroxybutanoyl-[acyl-carrier-protein] hydro-lyase | H2O + trans-Hex-2-enoyl-[acp] ⇌ (R)-3-Hydroxyhexanoyl-[acp] | intracellular | 2.3.1.85, 2.3.1.86, 4.2.1.58, 4.2.1.59 | LDBND_0828 or LDBND_1618 | -
(3R)-3-Hydroxybutanoyl-[acyl-carrier protein]:NADP+ oxidoreductase | H(+) + acetoacetyl-[acyl-carrier protein] + NADPH ⇌ NADP(+) + (3R)-3-Hydroxybutanoyl-[acyl-carrier protein] | intracellular | 1.1.1.100, 2.3.1.85, 2.3.1.86 | LDBND_0539 or LDBND_0825 | -
(3R)-3-Hydroxybutanoyl-[acyl-carrier-protein] hydro-lyase | H2O + But-2-enoyl-[acyl-carrier protein] ⇌ (3R)-3-Hydroxybutanoyl-[acyl-carrier protein] | intracellular | 4.2.1.58, 4.2.1.59 | LDBND_0828 or LDBND_1618 | -
Hexadecanoyl-[acyl-carrier protein:malonyl-CoA C-acyltransferase(decarboxylating, oxoacyl- and enoyl-reducing and thioester-hydrolysing) | H(+) + trans-Hexadec-2-enoyl-[acp] + NADPH ⇌ NADP(+) + palmitoyl-[acyl-carrier protein] | intracellular | 1.3.1.10, 2.3.1.85 | LDBND_0832 | -
Tetradecanoyl-[acyl-carrier protein]:malonyl-CoA C-acyltransferase(decarboxylating, oxoacyl- and enoyl-reducing and thioester-hydrolysing) | H(+) + trans-Tetradec-2-enoyl-[acp] + NADPH ⇌ NADP(+) + myristoyl-[acyl-carrier protein] | intracellular | 1.3.1.10, 2.3.1.85 | LDBND_0832 | -
Tetradecanoyl-[acyl-carrier protein]:malonyl-CoA C-acyltransferase(decarboxylating, oxoacyl- and enoyl-reducing) | H(+) + NADH(2-) + trans-Tetradec-2-enoyl-[acp] ⇌ myristoyl-[acyl-carrier protein] + NAD(+) | intracellular | 1.3.1.9, 2.3.1.86 | LDBND_0832 | -
Decanoyl-[acyl-carrier protein]:malonyl-CoA C-acyltransferase(decarboxylating, oxoacyl- and enoyl-reducing) | H(+) + NADH(2-) + trans-Dec-2-enoyl-[acp] ⇌ decanoyl-[acyl-carrier protein] + NAD(+) | intracellular | 1.3.1.9, 2.3.1.86 | LDBND_0832 | -
Decanoyl-[acyl-carrier protein]:malonyl-[acyl-carrier-protein] C-acyltransferase (decarboxylating) | CO(2) + 3-Oxododecanoyl-[acp] + holo-[acyl-carrier protein] ⇌ decanoyl-[acyl-carrier protein] + carboxyacetyl-[acyl-carrier protein] | intracellular | 2.3.1.179, 2.3.1.180, 2.3.1.41, 2.3.1.85, 2.3.1.86 | LDBND_0826 | -
Decanoyl-[acyl-carrier protein]:malonyl-CoA C-acyltransferase(decarboxylating, oxoacyl- and enoyl-reducing and thioester-hydrolysing) | H(+) + trans-Dec-2-enoyl-[acp] + NADPH ⇌ decanoyl-[acyl-carrier protein] + NADP(+) | intracellular | 1.3.1.10, 2.3.1.85 | LDBND_0832 | -
Octanoyl-[acyl-carrier protein]:malonyl-CoA C-acyltransferase(decarboxylating, oxoacyl- and enoyl-reducing and thioester-hydrolysing) | H(+) + trans-Oct-2-enoyl-[acp] + NADPH ⇌ NADP(+) + octanoyl-[acyl-carrier protein] | intracellular | 1.3.1.10, 2.3.1.85 | LDBND_0832 | -
Hexanoyl-[acyl-carrier protein]:oxoacyl- and enoyl-reducing and thioester-hydrolysing) | H(+) + trans-Hex-2-enoyl-[acp] + NADPH ⇌ Hexanoyl-[acp] + NADP(+) | intracellular | 1.3.1.10, 2.3.1.85 | LDBND_0832 | -
hexanoyl-[acyl-carrier protein]:malonyl-[acyl-carrier-protein] C-acyltransferase (decarboxylating) | CO(2) + 3-Oxooctanoyl-[acp] + holo-[acyl-carrier protein] ⇌ carboxyacetyl-[acyl-carrier protein] + Hexanoyl-[acp] | intracellular | 2.3.1.179, 2.3.1.180, 2.3.1.41, 2.3.1.85, 2.3.1.86 | LDBND_0826 | -
Hexanoyl-[acyl-carrier protein]:malonyl-CoA C-acyltransferase(decarboxylating, oxoacyl- and enoyl-reducing) | H(+) + NADH(2-) + trans-Hex-2-enoyl-[acp] ⇌ Hexanoyl-[acp] + NAD(+) | intracellular | 1.3.1.9, 2.3.1.86 | LDBND_0832 | -
Octanoyl-[acyl-carrier protein]:malonyl-CoA C-acyltransferase(decarboxylating, oxoacyl- and enoyl-reducing) | H(+) + NADH(2-) + trans-Oct-2-enoyl-[acp] ⇌ NAD(+) + octanoyl-[acyl-carrier protein] | intracellular | 1.3.1.9, 2.3.1.86 | LDBND_0832 | -
Butyryl-[acyl-carrier protein]:malonyl-CoA C-acyltransferase(decarboxylating, oxoacyl- and enoyl-reducing) | H(+) + NADH(2-) + But-2-enoyl-[acyl-carrier protein] ⇌ Butyryl-[acp] + NAD(+) | intracellular | 1.3.1.9, 2.3.1.86 | LDBND_0832 | -
butyryl-[acyl-carrier protein]:malonyl-[acyl-carrier-protein] C-acyltransferase (decarboxylating) | CO(2) + 3-Oxohexanoyl-[acp] + holo-[acyl-carrier protein] ⇌ carboxyacetyl-[acyl-carrier protein] + Butyryl-[acp] | intracellular | 2.3.1.179, 2.3.1.180, 2.3.1.41, 2.3.1.85, 2.3.1.86 | LDBND_0826 | -
Butyryl-[acyl-carrier protein]:malonyl-CoA C-acyltransferase(decarboxylating, oxoacyl- and enoyl-reducing and thioester-hydrolysing) | H(+) + But-2-enoyl-[acyl-carrier protein] + NADPH ⇌ Butyryl-[acp] + NADP(+) | intracellular | 1.3.1.10 | LDBND_0832 | -
Octanoyl-[acyl-carrier protein]:malonyl-[acyl-carrier-protein] C-acyltransferase (decarboxylating) | CO(2) + 3-Oxodecanoyl-[acp] + holo-[acyl-carrier protein] ⇌ carboxyacetyl-[acyl-carrier protein] + octanoyl-[acyl-carrier protein] | intracellular | 2.3.1.179, 2.3.1.180, 2.3.1.41, 2.3.1.85, 2.3.1.86 | LDBND_0826 | -
Malonyl-CoA:[acyl-carrier-protein] S-malonyltransferase | CoA + carboxyacetyl-[acyl-carrier protein] ⇌ malonyl-CoA(5-) + holo-[acyl-carrier protein] | intracellular | 2.3.1.0, 2.3.1.39, 2.3.1.85, 2.3.1.86 | LDBND_0824 | -
Acetyl-CoA:carbon-dioxide ligase (ADP-forming) | H(+) + malonyl-CoA(5-) + ADP + phosphate ⇌ acetyl-CoA(4-) + ATP + bicarbonate | intracellular | 6.4.1.2 | LDBND_0827 or LDBND_0829 or LDBND_0830 or LDBND_0831 | -

Genes: LDBND_0832, LDBND_0828, LDBND_1618, LDBND_0826, LDBND_0539, LDBND_0825, LDBND_1534, LDBND_0822, LDBND_0824, LDBND_0827, LDBND_0829, LDBND_0830, LDBND_0831